Model Exported from COBRA Toolbox (emilpaulitz/PCM): MetaCyc:Calvin-Benson-Bassham cycle
Organism: an organism or community that the file does not name
35 reactions and 20 genes.

reaction | equation | compartment | EC | gene rule | PMID
R00762: D-Fructose-1,6-bisphosphate 1-phosphohydrolase | H2O, water + Fructose 1,6-bisphosphate + 4.18011 prot_G00866 → Orthophosphate + 2 H+, proton + D-Fructose 6-phosphate | chloroplast | 3.1.3.11 | ATAre_2_3G49240 | -
R01063_EXP_1: D-glyceraldehyde-3-phosphate:NADP+ oxidoreductase (phosphorylating) | NADPH + H+, proton + 3-Phospho-D-glyceroyl phosphate + 0.0234215 prot_G00937 → NADP+ + Orthophosphate + Glyceraldehyde 3-phosphate | chloroplast | 1.2.1.13, 1.2.1.59 | ATAre_2_3G35510 | -
R01015: D-glyceraldehyde-3-phosphate aldose-ketose-isomerase | Glyceraldehyde 3-phosphate + 0.00227585 prot_G00458 → glycerone phosphate | chloroplast | 5.3.1.1 | ATAre_2_2G21030 | -
R01015_REV: D-glyceraldehyde-3-phosphate aldose-ketose-isomerase (reversible) | glycerone phosphate + 0.00710571 prot_G00458 → Glyceraldehyde 3-phosphate | chloroplast | 5.3.1.1 | ATAre_2_2G21030 | -
R01067_EXP_1: D-Fructose 6-phosphate:D-glyceraldehyde-3-phosphate glycolaldehyde transferase | D-Fructose 6-phosphate + Glyceraldehyde 3-phosphate + 0.173234 prot_G00519 → 2 H+, proton + Xylulose 5-phosphate + Erythrose 4-phosphate | chloroplast | 2.2.1.1 | ATAre_2_2G44090 | -
R01063_EXP_2: D-glyceraldehyde-3-phosphate:NADP+ oxidoreductase (phosphorylating) | NADPH + H+, proton + 3-Phospho-D-glyceroyl phosphate + 0.0236118 prot_G00039 + 0.0262483 prot_G00273 → NADP+ + Orthophosphate + Glyceraldehyde 3-phosphate | chloroplast | 1.2.1.13, 1.2.1.59 | ATAre_2_1G21700 and ATAre_2_1G41770 | -
R01067_EXP_2: D-Fructose 6-phosphate:D-glyceraldehyde-3-phosphate glycolaldehyde transferase | D-Fructose 6-phosphate + Glyceraldehyde 3-phosphate + 0.173354 prot_G00833 → 2 H+, proton + Xylulose 5-phosphate + Erythrose 4-phosphate | chloroplast | 2.2.1.1 | ATAre_2_3G55620 | -
R01063_EXP_3: D-glyceraldehyde-3-phosphate:NADP+ oxidoreductase (phosphorylating) | NADPH + H+, proton + 3-Phospho-D-glyceroyl phosphate + 0.0236118 prot_G00039 + 0.0234215 prot_G00937 → NADP+ + Orthophosphate + Glyceraldehyde 3-phosphate | chloroplast | 1.2.1.13, 1.2.1.59 | ATAre_2_1G21700 and ATAre_2_3G35510 | -
R01068_REV_EXP_1: D-fructose-1,6-bisphosphate D-glyceraldehyde-3-phosphate-lyase (glycerone-phosphate-forming) (reversible) | 4 H+, proton + glycerone phosphate + Glyceraldehyde 3-phosphate + 1.22417 prot_G00634 → Fructose 1,6-bisphosphate | chloroplast | 4.1.2.13 | ATAre_2_2G10140 | -
R01068_EXP_1: D-fructose-1,6-bisphosphate D-glyceraldehyde-3-phosphate-lyase (glycerone-phosphate-forming) | Fructose 1,6-bisphosphate + 0.151835 prot_G00634 → 4 H+, proton + glycerone phosphate + Glyceraldehyde 3-phosphate | chloroplast | 4.1.2.13 | ATAre_2_2G10140 | -
R01063_EXP_4: D-glyceraldehyde-3-phosphate:NADP+ oxidoreductase (phosphorylating) | NADPH + H+, proton + 3-Phospho-D-glyceroyl phosphate + 0.0262483 prot_G00273 + 0.0234215 prot_G00937 → NADP+ + Orthophosphate + Glyceraldehyde 3-phosphate | chloroplast | 1.2.1.13, 1.2.1.59 | ATAre_2_1G41770 and ATAre_2_3G35510 | -
R01068_REV_EXP_2: D-fructose-1,6-bisphosphate D-glyceraldehyde-3-phosphate-lyase (glycerone-phosphate-forming) (reversible) | 4 H+, proton + glycerone phosphate + Glyceraldehyde 3-phosphate + 1.23965 prot_G00427 → Fructose 1,6-bisphosphate | chloroplast | 4.1.2.13 | ATAre_2_2G21200 | -
R01068_EXP_2: D-fructose-1,6-bisphosphate D-glyceraldehyde-3-phosphate-lyase (glycerone-phosphate-forming) | Fructose 1,6-bisphosphate + 0.153755 prot_G00427 → 4 H+, proton + glycerone phosphate + Glyceraldehyde 3-phosphate | chloroplast | 4.1.2.13 | ATAre_2_2G21200 | -
R01067_REV_EXP_1: D-Fructose 6-phosphate:D-glyceraldehyde-3-phosphate glycolaldehyde transferase (reversible) | 2 H+, proton + Xylulose 5-phosphate + Erythrose 4-phosphate + 0.173234 prot_G00519 → D-Fructose 6-phosphate + Glyceraldehyde 3-phosphate | chloroplast | 2.2.1.1 | ATAre_2_2G44090 | -
R01068_REV_EXP_3: D-fructose-1,6-bisphosphate D-glyceraldehyde-3-phosphate-lyase (glycerone-phosphate-forming) (reversible) | 4 H+, proton + glycerone phosphate + Glyceraldehyde 3-phosphate + 1.24274 prot_G01193 → Fructose 1,6-bisphosphate | chloroplast | 4.1.2.13 | ATAre_2_4G45800 | -
R01068_EXP_3: D-fructose-1,6-bisphosphate D-glyceraldehyde-3-phosphate-lyase (glycerone-phosphate-forming) | Fructose 1,6-bisphosphate + 0.154139 prot_G01193 → 4 H+, proton + glycerone phosphate + Glyceraldehyde 3-phosphate | chloroplast | 4.1.2.13 | ATAre_2_4G45800 | -
R01067_REV_EXP_2: D-Fructose 6-phosphate:D-glyceraldehyde-3-phosphate glycolaldehyde transferase (reversible) | 2 H+, proton + Xylulose 5-phosphate + Erythrose 4-phosphate + 0.173354 prot_G00833 → D-Fructose 6-phosphate + Glyceraldehyde 3-phosphate | chloroplast | 2.2.1.1 | ATAre_2_3G55620 | -
R01829_REV_EXP_1: sedoheptulose 1,7-bisphosphate D-glyceraldehyde-3-phosphate-lyase (reversible) | glycerone phosphate + Erythrose 4-phosphate + 1.22417 prot_G00634 → Sedoheptulose 1,7-bisphosphate | chloroplast | 4.1.2.13 | ATAre_2_2G10140 | -
R01829_EXP_1: sedoheptulose 1,7-bisphosphate D-glyceraldehyde-3-phosphate-lyase | Sedoheptulose 1,7-bisphosphate + 3264.44 prot_G00634 → glycerone phosphate + Erythrose 4-phosphate | chloroplast | 4.1.2.13 | ATAre_2_2G10140 | -
R01829_REV_EXP_2: sedoheptulose 1,7-bisphosphate D-glyceraldehyde-3-phosphate-lyase (reversible) | glycerone phosphate + Erythrose 4-phosphate + 1.23965 prot_G00427 → Sedoheptulose 1,7-bisphosphate | chloroplast | 4.1.2.13 | ATAre_2_2G21200 | -
R01829_EXP_2: sedoheptulose 1,7-bisphosphate D-glyceraldehyde-3-phosphate-lyase | Sedoheptulose 1,7-bisphosphate + 3305.74 prot_G00427 → glycerone phosphate + Erythrose 4-phosphate | chloroplast | 4.1.2.13 | ATAre_2_2G21200 | -
R01829_REV_EXP_3: sedoheptulose 1,7-bisphosphate D-glyceraldehyde-3-phosphate-lyase (reversible) | glycerone phosphate + Erythrose 4-phosphate + 1.24274 prot_G01193 → Sedoheptulose 1,7-bisphosphate | chloroplast | 4.1.2.13 | ATAre_2_4G45800 | -
R01829_EXP_3: sedoheptulose 1,7-bisphosphate D-glyceraldehyde-3-phosphate-lyase | Sedoheptulose 1,7-bisphosphate + 3313.98 prot_G01193 → glycerone phosphate + Erythrose 4-phosphate | chloroplast | 4.1.2.13 | ATAre_2_4G45800 | -
R01845: Sedoheptulose 1,7-bisphosphate 1-phosphohydrolase | H2O, water + Sedoheptulose 1,7-bisphosphate + 2.33591 prot_G00776 → Orthophosphate + Sedoheptulose 7-phosphate | chloroplast | 3.1.3.11, 3.1.3.37 | ATAre_2_3G50990 | -
R01529_REV: D-Ribulose-5-phosphate 3-epimerase (reversible) | Xylulose 5-phosphate + 0.000975235 prot_G01466 → Ribulose 5-phosphate | chloroplast | 5.1.3.1 | ATAre_2_5G59540 | -
R01529: D-Ribulose-5-phosphate 3-epimerase | Ribulose 5-phosphate + 0.000975235 prot_G01466 → Xylulose 5-phosphate | chloroplast | 5.1.3.1 | ATAre_2_5G59540 | -
Ru5PK_h: Ru5P kinase | Adenosine 5-triphosphate + Ribulose 5-phosphate + 0.0168559 prot_G00263 → Adenosine 5-diphosphate + H+, proton + Ribulose 1,5-bisphosphate | chloroplast | 2.7.1.19 | ATAre_2_1G38430 | -
R01512_REV_EXP_1: ATP:3-phospho-D-glycerate 1-phosphotransferase (reversible) | Adenosine 5-diphosphate + 3-Phospho-D-glyceroyl phosphate + 0.00435941 prot_G00356 → Adenosine 5-triphosphate + 3-Phosphoglycerate | chloroplast | 2.7.2.3 | ATAre_2_1G50420 | -
R01512_EXP_1: ATP:3-phospho-D-glycerate 1-phosphotransferase | Adenosine 5-triphosphate + 3-Phosphoglycerate + 0.135518 prot_G00356 → Adenosine 5-diphosphate + 3-Phospho-D-glyceroyl phosphate | chloroplast | 2.7.2.3 | ATAre_2_1G50420 | -
R01512_REV_EXP_2: ATP:3-phospho-D-glycerate 1-phosphotransferase (reversible) | Adenosine 5-diphosphate + 3-Phospho-D-glyceroyl phosphate + 0.00436922 prot_G00824 → Adenosine 5-triphosphate + 3-Phosphoglycerate | chloroplast | 2.7.2.3 | ATAre_2_3G21550 | -
R01512_EXP_2: ATP:3-phospho-D-glycerate 1-phosphotransferase | Adenosine 5-triphosphate + 3-Phosphoglycerate + 0.135823 prot_G00824 → Adenosine 5-diphosphate + 3-Phospho-D-glyceroyl phosphate | chloroplast | 2.7.2.3 | ATAre_2_3G21550 | -
RBC_h_EXP_1: RuBisCO | H2O, water + Ribulose 1,5-bisphosphate + CO2, carbon dioxide + 1.14905 prot_G00211 + 3.58774 prot_O03042 → 2 H+, proton + 2 3-Phosphoglycerate + rubisco carboxylation/oxygenation constraint | chloroplast | 4.1.1.39 | AtCg00490 and ATAre_2_1G59330 | -
RBC_h_EXP_2: RuBisCO | H2O, water + Ribulose 1,5-bisphosphate + CO2, carbon dioxide + 1.15244 prot_G01448 + 3.58774 prot_O03042 → 2 H+, proton + 2 3-Phosphoglycerate + rubisco carboxylation/oxygenation constraint | chloroplast | 4.1.1.39 | AtCg00490 and ATAre_2_5G37690 | -
RBC_h_EXP_3: RuBisCO | H2O, water + Ribulose 1,5-bisphosphate + CO2, carbon dioxide + 1.15461 prot_G01493 + 3.58774 prot_O03042 → 2 H+, proton + 2 3-Phosphoglycerate + rubisco carboxylation/oxygenation constraint | chloroplast | 4.1.1.39 | AtCg00490 and ATAre_2_5G37700 | -
RBC_h_EXP_4: RuBisCO | H2O, water + Ribulose 1,5-bisphosphate + CO2, carbon dioxide + 1.15129 prot_G01256 + 3.58774 prot_O03042 → 2 H+, proton + 2 3-Phosphoglycerate + rubisco carboxylation/oxygenation constraint | chloroplast | 4.1.1.39 | AtCg00490 and ATAre_2_5G37710 | -

Genes: ATAre_2_3G49240, ATAre_2_2G21030, ATAre_2_3G35510, ATAre_2_1G21700, ATAre_2_1G41770, ATAre_2_2G44090, ATAre_2_3G55620, ATAre_2_2G10140, ATAre_2_2G21200, ATAre_2_4G45800, ATAre_2_1G50420, ATAre_2_3G21550, ATAre_2_5G59540, ATAre_2_3G50990, AtCg00490, ATAre_2_1G59330, ATAre_2_5G37690, ATAre_2_5G37700, ATAre_2_5G37710, ATAre_2_1G38430